One subsystem of model (SysBioChalmers/EnzymeConstrained_humanModels), a genome-scale metabolic model of Homo sapiens: 30 reactions and 6 genes.

- acetyl-[ACP] + malonyl-[ACP] → [ACP] + acetoacetyl-[ACP] + CO2 in the cytosol. HMR_2152 (EC 2.3.1.85, 2.3.1.179), encoded by OXSM or FASN. PMID 11750882, 4452359, 6137188, 7567999, 7834997, 8962082.
- acetoacetyl-[ACP] + H+ + NADPH → (R)-3-hydroxybutanoyl-[ACP] + NADP+ in the cytosol. HMR_2153 (EC 2.3.1.85, 2.3.1.86, 1.1.1.100), encoded by FASN. PMID 11750882, 4452359, 6137188, 7567999, 7834997, 8962082.
- (R)-3-hydroxybutanoyl-[ACP] → but-2-enoyl-[ACP] + H2O in the cytosol. HMR_2154 (EC 2.3.1.85, 4.2.1.59), encoded by FASN. PMID 6137188, 8962082.
- but-2-enoyl-[ACP] + H+ + NADPH → butyryl-[ACP] + NADP+ in the cytosol. HMR_2155 (EC 2.1.3.85, 1.3.1.39), encoded by PECR or MECR or FASN.
- butyryl-[ACP] + malonyl-[ACP] → [ACP] + 3-oxohexanoyl-[ACP] + CO2 in the cytosol. HMR_2156 (EC 2.3.1.85, 2.3.1.41, 2.3.1.179), encoded by OXSM or FASN. PMID 11750882, 4452359, 6137188, 7567999, 7834997, 8962082.
- 3-oxohexanoyl-[ACP] + H+ + NADPH → D-3-hydroxyhexanoyl-[ACP] + NADP+ in the cytosol. HMR_2157 (EC 2.3.1.85, 2.3.1.86, 1.1.1.100), encoded by FASN. PMID 11750882, 4452359, 6137188, 7567999, 7834997, 8962082.
- D-3-hydroxyhexanoyl-[ACP] → (2E)-hexenoyl-[ACP] + H2O in the cytosol. HMR_2158 (EC 2.3.1.85, 4.2.1.59), encoded by FASN. PMID 7567999.
- (2E)-hexenoyl-[ACP] + H+ + NADPH → hexanoyl-[ACP] + NADP+ in the cytosol. HMR_2159 (EC 2.3.1.85, 1.3.1.39), encoded by FASN. PMID 7567999.
- hexanoyl-[ACP] + malonyl-[ACP] → [ACP] + 3-oxooctanoyl-[ACP] + CO2 in the cytosol. HMR_2160 (EC 2.3.1.85, 2.3.1.41, 2.3.1.179), encoded by OXSM or FASN. PMID 11750882, 4452359, 6137188, 7567999, 7834997, 8962082.
- 3-oxooctanoyl-[ACP] + H+ + NADPH → (R)-3-hydroxyoctanoyl-[ACP] + NADP+ in the cytosol. HMR_2161 (EC 2.3.1.85, 2.3.1.86, 1.1.1.100), encoded by FASN. PMID 11750882, 4452359, 6137188, 7567999, 7834997, 8962082.
- (R)-3-hydroxyoctanoyl-[ACP] → (2E)-octenoyl-[ACP] + H2O in the cytosol. HMR_2162 (EC 2.3.1.85, 4.2.1.59), encoded by FASN. PMID 7567999.
- (2E)-octenoyl-[ACP] + H+ + NADPH → NADP+ + octanoyl-[ACP] in the cytosol. HMR_2163 (EC 2.3.1.85, 1.3.1.39), encoded by FASN. PMID 7567999.
- malonyl-[ACP] + octanoyl-[ACP] → [ACP] + 3-oxodecanoyl-[ACP] + CO2 in the cytosol. HMR_2164 (EC 2.3.1.85, 2.3.1.41, 2.3.1.179), encoded by OXSM or FASN. PMID 11750882, 4452359, 6137188, 7567999, 7834997, 8962082.
- 3-oxodecanoyl-[ACP] + H+ + NADPH → (R)-3-hydroxydecanoyl-[ACP] + NADP+ in the cytosol. HMR_2165 (EC 2.3.1.85, 2.3.1.86, 1.1.1.100), encoded by FASN. PMID 11750882, 4452359, 6137188, 7567999, 7834997, 8962082.
- (R)-3-hydroxydecanoyl-[ACP] → (2E)-decenoyl-[ACP] + H2O in the cytosol. HMR_2166 (EC 2.3.1.85, 4.2.1.59), encoded by FASN. PMID 7567999.
- (2E)-decenoyl-[ACP] + H+ + NADPH → decanoyl-[ACP] + NADP+ in the cytosol. HMR_2167 (EC 2.3.1.85, 1.3.1.39), encoded by FASN. PMID 7567999.
- decanoyl-[ACP] + malonyl-[ACP] → [ACP] + 3-oxododecanoyl-[ACP] + CO2 in the cytosol. HMR_2168 (EC 2.3.1.85, 2.3.1.41, 2.3.1.179), encoded by OXSM or FASN. PMID 11750882, 4452359, 6137188, 7567999, 7834997, 8962082.
- 3-oxododecanoyl-[ACP] + H+ + NADPH → D-3-hydroxydodecanoyl-[ACP] + NADP+ in the cytosol. HMR_2169 (EC 2.3.1.85, 2.3.1.86, 1.1.1.100), encoded by FASN. PMID 11750882, 4452359, 6137188, 7567999, 7834997, 8962082.
- D-3-hydroxydodecanoyl-[ACP] → (2E)-dodecenoyl-[ACP] + H2O in the cytosol. HMR_2170 (EC 2.3.1.85, 4.2.1.59), encoded by FASN. PMID 7567999.
- (2E)-dodecenoyl-[ACP] + H+ + NADPH → dodecanoyl-[ACP] + NADP+ in the cytosol. HMR_2171 (EC 2.3.1.85, 1.3.1.39), encoded by FASN. PMID 7567999.
- dodecanoyl-[ACP] + malonyl-[ACP] → [ACP] + 3-oxotetradecanoyl-[ACP] + CO2 in the cytosol. HMR_2173 (EC 2.3.1.85, 2.3.1.41, 2.3.1.179), encoded by OXSM or FASN. PMID 11750882, 4452359, 6137188, 7567999, 7834997, 8962082.
- 3-oxotetradecanoyl-[ACP] + H+ + NADPH → HMA + NADP+ in the cytosol. HMR_2174 (EC 2.3.1.85, 2.3.1.86, 1.1.1.100), encoded by FASN. PMID 11750882, 4452359, 6137188, 7567999, 7834997, 8962082.
- HMA → (2E)-tetradecenoyl-[ACP] + H2O in the cytosol. HMR_2175 (EC 2.3.1.85, 4.2.1.59), encoded by FASN. PMID 7567999.
- (2E)-tetradecenoyl-[ACP] + H+ + NADPH → NADP+ + tetradecanoyl-[ACP] in the cytosol. HMR_2176 (EC 2.3.1.85, 1.3.1.39), encoded by FASN. PMID 7567999.
- malonyl-[ACP] + tetradecanoyl-[ACP] → [ACP] + 3-oxohexadecanoyl-[ACP] + CO2 in the cytosol. HMR_2178 (EC 2.3.1.85, 2.3.1.41, 2.3.1.179), encoded by OXSM or FASN. PMID 11750882, 4452359, 6137188, 7567999, 7834997, 8962082.
- 3-oxohexadecanoyl-[ACP] + H+ + NADPH → (R)-3-hydroxypalmitoyl-[ACP] + NADP+ in the cytosol. HMR_2179 (EC 2.3.1.85, 2.3.1.86, 1.1.1.100), encoded by FASN. PMID 11750882, 4452359, 6137188, 7567999, 7834997, 8962082.
- (R)-3-hydroxypalmitoyl-[ACP] → (2E)-hexadecenoyl-[ACP] + H2O in the cytosol. HMR_2180 (EC 2.3.1.85, 4.2.1.59), encoded by FASN. PMID 7567999.
- (2E)-hexadecenoyl-[ACP] + H+ + NADPH → hexadecanoyl-[ACP] + NADP+ in the cytosol. HMR_2181 (EC 2.3.1.85, 1.3.1.39), encoded by FASN. PMID 7567999.
- acetyl-CoA + ATP + HCO3- → ADP + H+ + malonyl-CoA + Pi in the cytosol. HMR_4156 (EC 6.4.1.2), encoded by ACACB or ACACA. PMID 7732023, 16854592, 18455495, 10677481, 16721829, 17126822, 235695, 24055, 6116153, 6116159, 6116163, 6138355, 9099716.
- acetyl-CoA + ATP + HCO3- → ADP + H+ + malonyl-CoA + Pi in the mitochondria. HMR_4295 (EC 6.4.1.2), encoded by ACACB. PMID 10677481, 16721829, 17126822, 235695, 24055, 6116153, 6116159, 6116163, 6138355, 7732023, 9099716.

Subsystem: Fatty acid biosynthesis (even-chain)